model (SysBioChalmers/EnzymeConstrained_humanModels): Omega-3 fatty acid metabolism
Organism: Homo sapiens
63 reactions and 39 genes.

1. HMR 2472 (HMR_2472), EC 1.14.19.-
   H+ + linolenoyl-CoA + NADPH + O2 → (6Z,9Z,12Z,15Z)-octadecatetraenoyl-CoA + 2 H2O + NADP+  (cytosol)
   Genes: FADS2 or FADS1 or FADS3

2. HMR_2475, EC 2.3.1.199
   (6Z,9Z,12Z,15Z)-octadecatetraenoyl-CoA + H+ + malonyl-CoA → 3-keto-eicosa-8,11,14,17-all-cis-tetraenoyl-CoA + CO2 + CoA  (cytosol)
   Genes: ELOVL5 or ELOVL1 or ELOVL4 or ELOVL6 or ELOVL2
   Evidence: PMID 10970790

3. HMR_2478, EC 1.1.1.330
   3-keto-eicosa-8,11,14,17-all-cis-tetraenoyl-CoA + H+ + NADPH → 3(S)-hydroxy-all-cis-8,11,14,17-eicosatetraenoyl-CoA + NADP+  (cytosol)
   Genes: HSD17B12
   Evidence: PMID 10970790

4. HMR_2480, EC 4.2.1.134
   3(S)-hydroxy-all-cis-8,11,14,17-eicosatetraenoyl-CoA → eicosa-(2E,8Z,11Z,14Z,17Z)-pentaenoyl-CoA + H2O  (cytosol)
   Genes: HACD3 or HIGD2A or HACD1 or HACD4 or HACD2
   Evidence: PMID 10970790

5. HMR_2482, EC 1.3.1.93
   eicosa-(2E,8Z,11Z,14Z,17Z)-pentaenoyl-CoA + H+ + NADPH → (8Z,11Z,14Z,17Z)-eicosatetraenoyl-CoA + NADP+  (cytosol)
   Genes: TECR
   Evidence: PMID 10970790

6. HMR 2484 (HMR_2484), EC 1.14.19.-
   (8Z,11Z,14Z,17Z)-eicosatetraenoyl-CoA + H+ + NADPH + O2 → (5Z,8Z,11Z,14Z,17Z)-eicosapentaenoyl-CoA + 2 H2O + NADP+  (cytosol)
   Genes: FADS2 or FADS1 or FADS3

7. HMR_2486, EC 2.3.1.199
   (5Z,8Z,11Z,14Z,17Z)-eicosapentaenoyl-CoA + H+ + malonyl-CoA → 3-oxo-docosa-7,10,13,16,19-all-cis-pentaenoyl-CoA + CO2 + CoA  (cytosol)
   Genes: ELOVL5 or ELOVL1 or ELOVL4 or ELOVL6 or ELOVL2
   Evidence: PMID 10970790

8. HMR_2489, EC 1.1.1.330
   3-oxo-docosa-7,10,13,16,19-all-cis-pentaenoyl-CoA + H+ + NADPH → 3(S)-hydroxy-docosa-7,10,13,16,19-all-cis-pentaenoyl-CoA + NADP+  (cytosol)
   Genes: HSD17B12
   Evidence: PMID 10970790

9. HMR_2491, EC 4.2.1.134
   3(S)-hydroxy-docosa-7,10,13,16,19-all-cis-pentaenoyl-CoA → 2-trans-7,10,13,16,19-all-cis-docosahexaenoyl-CoA + H2O  (cytosol)
   Genes: HACD3 or HIGD2A or HACD1 or HACD4 or HACD2
   Evidence: PMID 10970790

10. HMR_2493, EC 1.3.1.93
   2-trans-7,10,13,16,19-all-cis-docosahexaenoyl-CoA + H+ + NADPH → (7Z,10Z,13Z,16Z,19Z)-docosapentaenoyl-CoA + NADP+  (cytosol)
   Genes: TECR
   Evidence: PMID 10970790

11. HMR_2497, EC 2.3.1.199
   (7Z,10Z,13Z,16Z,19Z)-docosapentaenoyl-CoA + H+ + malonyl-CoA → 3-oxo-tetracosa-9,12,15,18,21-all-cis-pentaenoyl-CoA + CO2 + CoA  (cytosol)
   Genes: ELOVL5 or ELOVL1 or ELOVL4 or ELOVL6 or ELOVL2
   Evidence: PMID 10970790

12. HMR_2499, EC 1.1.1.330
   3-oxo-tetracosa-9,12,15,18,21-all-cis-pentaenoyl-CoA + H+ + NADPH → 3(S)-hydroxy-tetracosa-9,12,15,18,21-all-cis-pentaenoyl-CoA + NADP+  (cytosol)
   Genes: HSD17B12
   Evidence: PMID 10970790

13. HMR_2501, EC 4.2.1.134
   3(S)-hydroxy-tetracosa-9,12,15,18,21-all-cis-pentaenoyl-CoA → 2-trans-9,12,15,18,21-all-cis-tetracosahexaenoyl-CoA + H2O  (cytosol)
   Genes: HACD3 or HIGD2A or HACD1 or HACD4 or HACD2
   Evidence: PMID 10970790

14. HMR_2503, EC 1.3.1.93
   2-trans-9,12,15,18,21-all-cis-tetracosahexaenoyl-CoA + H+ + NADPH → (9Z,12Z,15Z,18Z,21Z)-tetracosapentaenoyl-CoA + NADP+  (cytosol)
   Genes: TECR
   Evidence: PMID 10970790

15. HMR_2505, EC 1.14.19.3
   (9Z,12Z,15Z,18Z,21Z)-tetracosapentaenoyl-CoA + H+ + NADH + O2 → (6Z,9Z,12Z,15Z,18Z,21Z)-tetracosahexaenoyl-CoA + 2 H2O + NAD+  (cytosol)
   Genes: FADS2 or FADS1 or FADS3

16. HMR_2515, EC 2.3.1.199
   (8Z,11Z,14Z,17Z)-eicosatetraenoyl-CoA + H+ + malonyl-CoA → 3-oxo-docosa-10,13,16,19-all-cis-tetraenoyl-CoA + CO2 + CoA  (cytosol)
   Genes: ELOVL5 or ELOVL1 or ELOVL4 or ELOVL6 or ELOVL2
   Evidence: PMID 10970790

17. HMR_2516, EC 1.1.1.330
   3-oxo-docosa-10,13,16,19-all-cis-tetraenoyl-CoA + H+ + NADPH → 3(S)-hydroxy-docosa-10,13,16,19-all-cis-tetraenoyl-CoA + NADP+  (cytosol)
   Genes: HSD17B12
   Evidence: PMID 10970790

18. HMR_2518, EC 4.2.1.134
   3(S)-hydroxy-docosa-10,13,16,19-all-cis-tetraenoyl-CoA → H2O + trans,cis,cis,cis,cis-2,10,13,16,19-docosapentaenoyl-CoA  (cytosol)
   Genes: HACD3 or HIGD2A or HACD1 or HACD4 or HACD2
   Evidence: PMID 10970790

19. HMR_2520, EC 1.3.1.93
   H+ + NADPH + trans,cis,cis,cis,cis-2,10,13,16,19-docosapentaenoyl-CoA → 10,13,16,19-docosatetraenoyl-CoA + NADP+  (cytosol)
   Genes: TECR
   Evidence: PMID 10970790

20. HMR_2522, EC 2.3.1.199
   10,13,16,19-docosatetraenoyl-CoA + H+ + malonyl-CoA → 3-oxo-tetracosa-12,15,18,21-all-cis-tetraenoyl-CoA + CO2 + CoA  (cytosol)
   Genes: ELOVL5 or ELOVL1 or ELOVL4 or ELOVL6 or ELOVL2
   Evidence: PMID 10970790

21. HMR_2524, EC 1.1.1.330
   3-oxo-tetracosa-12,15,18,21-all-cis-tetraenoyl-CoA + H+ + NADPH → 3(S)-hydroxy-tetracosa-12,15,18,21-all-cis-tetraenoyl-CoA + NADP+  (cytosol)
   Genes: HSD17B12
   Evidence: PMID 10970790

22. HMR_2526, EC 4.2.1.134
   3(S)-hydroxy-tetracosa-12,15,18,21-all-cis-tetraenoyl-CoA → H2O + trans,cis,cis,cis,cis-2,12,15,18,21-tetracosapentaenoyl-CoA  (cytosol)
   Genes: HACD3 or HIGD2A or HACD1 or HACD4 or HACD2
   Evidence: PMID 10970790

23. HMR_2528, EC 1.3.1.93
   H+ + NADPH + trans,cis,cis,cis,cis-2,12,15,18,21-tetracosapentaenoyl-CoA → 12,15,18,21-tetracosatetraenoyl-CoA + NADP+  (cytosol)
   Genes: TECR
   Evidence: PMID 10970790

24. HMR_2510, EC 1.3.3.6
   (6Z,9Z,12Z,15Z,18Z,21Z)-tetracosahexaenoyl-CoA + O2 → delta2-THA-CoA + H2O2  (peroxisome)
   Genes: ACOX3 or ACOX1
   Evidence: PMID 11734209

25. HMR_2511, EC 4.2.1.17
   delta2-THA-CoA + H2O → 3-hydroxy-THA-CoA  (peroxisome)
   Genes: HADHA and EHHADH and ECI1 and ECI2
   Evidence: PMID 11734209

26. HMR_2512, EC 1.1.1.35, 1.1.1.211
   3-hydroxy-THA-CoA + NAD+ → 3-keto-THA-CoA + H+ + NADH  (peroxisome)
   Genes: ACAA1 and EHHADH and HSD17B4
   Evidence: PMID 11734209

27. Very-Long-Chain 3-Oxoacyl Coenzyme A Synthase (HMR_2530), EC 2.3.1.199
   H+ + linolenoyl-CoA + malonyl-CoA → 3-oxoeicosa-cis,cis,cis-11,14,17-trienoyl-CoA + CO2 + CoA  (cytosol)
   Genes: ELOVL5 or ELOVL1 or ELOVL4 or ELOVL6 or ELOVL2
   Evidence: PMID 10970790

28. Very-Long-Chain 3-Oxoacyl Coenzyme A Reductase (HMR_2533), EC 1.1.1.330
   3-oxoeicosa-cis,cis,cis-11,14,17-trienoyl-CoA + H+ + NADPH → (3S)-hydroxy-eicosa-cis,cis,cis-11,14,17-trienoyl-CoA + NADP+  (cytosol)
   Genes: HSD17B12
   Evidence: PMID 10970790

29. Very-Long-Chain (3R)-3-Hydroxyacyl Coenzyme A Dehydratase (HMR_2535), EC 4.2.1.134
   (3S)-hydroxy-eicosa-cis,cis,cis-11,14,17-trienoyl-CoA → H2O + trans,cis,cis,cis-2,11,14,17-eicosatetraenoyl-CoA  (cytosol)
   Genes: HACD3 or HIGD2A or HACD1 or HACD4 or HACD2
   Evidence: PMID 10970790

30. Very-Long-Chain Enoyl Coenzyme A Reductase (HMR_2537), EC 1.3.1.93
   H+ + NADPH + trans,cis,cis,cis-2,11,14,17-eicosatetraenoyl-CoA → (11Z,14Z,17Z)-eicosatrienoyl-CoA + NADP+  (cytosol)
   Genes: TECR
   Evidence: PMID 10970790

31. Very-Long-Chain 3-Oxoacyl Coenzyme A Synthase (HMR_2540), EC 2.3.1.199
   (11Z,14Z,17Z)-eicosatrienoyl-CoA + H+ + malonyl-CoA → 3-oxo-docosa-13,16,19-all-cis-trienoyl-CoA + CO2 + CoA  (cytosol)
   Genes: ELOVL5 or ELOVL1 or ELOVL4 or ELOVL6 or ELOVL2
   Evidence: PMID 10970790

32. Very-Long-Chain 3-Oxoacyl Coenzyme A Reductase (HMR_2541), EC 1.1.1.330
   3-oxo-docosa-13,16,19-all-cis-trienoyl-CoA + H+ + NADPH → 3(S)-hydroxy-docosa-13,16,19-all-cis-trienoyl-CoA + NADP+  (cytosol)
   Genes: HSD17B12
   Evidence: PMID 10970790

33. Very-Long-Chain (3R)-3-Hydroxyacyl Coenzyme A Dehydratase (HMR_2542), EC 4.2.1.134
   3(S)-hydroxy-docosa-13,16,19-all-cis-trienoyl-CoA → H2O + trans,cis,cis,cis-2,13,16,19-docosatetraenoyl-CoA  (cytosol)
   Genes: HACD3 or HIGD2A or HACD1 or HACD4 or HACD2
   Evidence: PMID 10970790

34. Very-Long-Chain Enoyl Coenzyme A Reductase (HMR_2543), EC 1.3.1.93
   H+ + NADPH + trans,cis,cis,cis-2,13,16,19-docosatetraenoyl-CoA → 13,16,19-docosatrienoyl-CoA + NADP+  (cytosol)
   Genes: TECR
   Evidence: PMID 10970790

35. HMR_2544, EC 1.13.11.34
   EPA + O2 → 5(S)-HpEPE  (cytosol)
   Genes: ALOX5
   Evidence: PMID 10617998

36. HMR_2545
   5(S)-HEPE + H2O ⇌ 5(S)-HpEPE + 2 H+  (cytosol)
   Evidence: PMID 6330066

37. HMR_2549
   5(S)-HpEPE ⇌ H2O + leukotriene A5  (cytosol)
   Evidence: PMID 8847485

38. HMR_2551, EC 3.3.2.6
   H2O + leukotriene A5 ⇌ leukotriene B5  (cytosol)
   Genes: LTA4H
   Evidence: PMID 6330066, 6096400

39. HMR_2553, EC 1.14.13.30
   H+ + leukotriene B5 + NADPH + O2 → 20-hydroxy-LTB5 + H2O + NADP+  (cytosol)
   Genes: CYP4F11
   Evidence: PMID 8847485

40. HMR_2546, EC 1.1.1.184
   5(S)-HEPE + NADP+ ⇌ 5-oxo-EPE + H+ + NADPH  (cytosol)
   Genes: DHRS4 or CBR1 or CBR3
   Evidence: PMID 8847485

41. HMR_2548, EC 1.1.1.184
   5(S)-HEPE + NADP+ ⇌ 5-oxo-EPE + H+ + NADPH  (peroxisome)
   Genes: DHRS4 or CBR1 or CBR3
   Evidence: PMID 8847485

42. HMR_2555, EC 1.14.13.30
   H+ + leukotriene B5 + NADPH + O2 → 20-hydroxy-LTB5 + H2O + NADP+  (endoplasmic reticulum)
   Genes: CYP4F11
   Evidence: PMID 8847485

43. HMR_2556, EC 2.3.2.2
   H2O + leukotriene C5 ⇌ glutamate + leukotriene D5  (cytosol)
   Genes: GGT5 or GGT1 or GGT7 or GGTLC3
   Evidence: PMID 6096400, 6330066

44. HMR_2557, EC 1.14.99.1
   EPA + O2 → 15(R)-HpEPE  (cytosol)
   Genes: PTGS2
   Evidence: PMID 11034610

45. HMR 2560 (HMR_2560)
   15(R)-HEPE + H2O ⇌ 15(R)-HpEPE + 2 H+  (cytosol)

46. HMR_2561, EC 1.13.11.34
   15(R)-HEPE + O2 → 5(S),6(S)-epoxy-15(R)-HEPE + H2O  (cytosol)
   Genes: ALOX5

47. HMR_2562, EC 3.3.2.9, 3.3.2.10
   5(S),6(S)-epoxy-15(R)-HEPE + H2O → 15-epi-lipoxin B5  (cytosol)
   Genes: EPHX1
   Evidence: PMID 11034610

48. HMR_2563, EC 3.3.2.9, 3.3.2.10
   5(S),6(S)-epoxy-15(R)-HEPE + H2O → 15-epi-lipoxin A5  (cytosol)
   Genes: EPHX1
   Evidence: PMID 11034610

49. HMR_2566, EC 1.14.99.1
   EPA + O2 → 15(R)-HpEPE  (nucleus)
   Genes: PTGS2
   Evidence: PMID 11034610

50. HMR_2570, EC 1.14.99.1
   EPA + O2 → 15(R)-HpEPE  (endoplasmic reticulum)
   Genes: PTGS2
   Evidence: PMID 11034610

51. HMR 2571 (HMR_2571)
   15(R)-HEPE + H2O ⇌ 15(R)-HpEPE + 2 H+  (endoplasmic reticulum)

52. HMR_2572, EC 1.13.11.34
   15(R)-HEPE + O2 → 5(S),6(S)-epoxy-15(R)-HEPE + H2O  (endoplasmic reticulum)
   Genes: ALOX5
   Evidence: PMID 11034610

53. HMR_2573, EC 3.3.2.9, 3.3.2.10
   5(S),6(S)-epoxy-15(R)-HEPE + H2O → 15-epi-lipoxin A5  (endoplasmic reticulum)
   Genes: EPHX1
   Evidence: PMID 11034610

54. HMR_2574, EC 3.3.2.9, 3.3.2.10
   5(S),6(S)-epoxy-15(R)-HEPE + H2O → 15-epi-lipoxin B5  (endoplasmic reticulum)
   Genes: EPHX1
   Evidence: PMID 11034610

55. HMR_2576, EC 1.14.99.1
   EPA + O2 → 15(R)-HpEPE  (peroxisome)
   Genes: PTGS2
   Evidence: PMID 11034610

56. HMR_2577
   15(R)-HEPE + H2O ⇌ 15(R)-HpEPE + 2 H+  (peroxisome)

57. HMR_2578, EC 1.13.11.34
   15(R)-HEPE + O2 → 5(S),6(S)-epoxy-15(R)-HEPE + H2O  (peroxisome)
   Genes: ALOX5

58. HMR_2579, EC 3.3.2.9, 3.3.2.10
   5(S),6(S)-epoxy-15(R)-HEPE + H2O → 15-epi-lipoxin A5  (peroxisome)
   Genes: EPHX1
   Evidence: PMID 11034610

59. HMR_2580, EC 3.3.2.9, 3.3.2.10
   5(S),6(S)-epoxy-15(R)-HEPE + H2O → 15-epi-lipoxin B5  (peroxisome)
   Genes: EPHX1
   Evidence: PMID 11034610

60. Prostaglandin-Endoperoxide Synthase (HMR_2581), EC 1.14.99.1
   EPA + H+ + NADPH + O2 → H2O + NADP+ + PGH3  (cytosol)
   Genes: PTGS2 or TBCB

61. HMR_2583, EC 5.3.99.3
   PGH3 ⇌ prostaglandin E3  (cytosol)
   Genes: PTGES3 or PTGES2 or PTGES
   Evidence: PMID 12234478

62. HMR_2582, EC 1.14.99.1
   EPA + H+ + NADPH + O2 → H2O + NADP+ + PGH3  (nucleus)
   Genes: PTGS2 or TBCB

63. HMR_2584, EC 5.3.99.3
   PGH3 ⇌ prostaglandin E3  (nucleus)
   Genes: PTGES3 or PTGES2 or PTGES
   Evidence: PMID 12234478